One subsystem of filtered-Reactions.tbl (DriesClose/Validation-PaRMMoSaHN), a genome-scale metabolic model of an organism or community that the file does not name: 11 reactions and 2 genes.

1. Adenosine:phosphate alpha-D-ribosyltransferase, EC 2.4.2.1
   Phosphate + Adenosine <-> Adenine + Ribose 1-phosphate  (cytosol)
   Genes: MAHDIM_05750
   KEGG R01561; MetaNetX MNXR103343

2. Deoxyadenosine:orthophosphate ribosyltransferase, EC 2.4.2.1
   Phosphate + Deoxyadenosine <-> Adenine + deoxyribose-1-phosphate  (cytosol)
   Genes: MAHDIM_05750
   KEGG R02557; MetaNetX MNXR103344

3. Deoxyguanosine:orthophosphate ribosyltransferase, EC 2.4.2.2, 2.4.2.4
   Phosphate + Deoxyguanosine <-> Guanine + deoxyribose-1-phosphate  (cytosol)
   Genes: MAHDIM_05750 or MAHDIM_07850
   KEGG R01969; MetaNetX MNXR103346

4. guanosine:phosphate alpha-D-ribosyltransferase, EC 2.4.2.1
   Phosphate + Guanosine <-> Ribose 1-phosphate + Guanine  (cytosol)
   Genes: MAHDIM_05750
   KEGG R02147; MetaNetX MNXR103345

5. inosine:phosphate alpha-D-ribosyltransferase, EC 2.4.2.1
   Phosphate + Inosine <-> Ribose 1-phosphate + HYXN  (cytosol)
   Genes: MAHDIM_05750
   KEGG R01863; MetaNetX MNXR103347

6. Deoxyinosine:orthophosphate ribosyltransferase, EC 2.4.2.2, 2.4.2.4
   Phosphate + Deoxyinosine <-> HYXN + deoxyribose-1-phosphate  (cytosol)
   Genes: MAHDIM_05750 or MAHDIM_07850
   KEGG R02748; MetaNetX MNXR103348

7. deoxyuridine:orthophosphate 2-deoxy-D-ribosyltransferase, EC 2.4.2.2, 2.4.2.4
   Phosphate + Deoxyuridine <-> Uracil + deoxyribose-1-phosphate  (cytosol)
   Genes: MAHDIM_05750 or MAHDIM_07850
   KEGG R02484; MetaNetX MNXR97818

8. purine-nucleoside:phosphate ribosyltransferase, EC 2.4.2.1
   Phosphate + Nebularine <-> Ribose 1-phosphate + Purine  (cytosol)
   Genes: MAHDIM_05750
   KEGG R08368; MetaNetX MNXR103350

9. N-Ribosylnicotinamide:orthophosphate ribosyltransferase, EC 2.4.2.1
   Phosphate + N-Ribosylnicotinamide -> H+ + Ribose 1-phosphate + Nicotinamide  (cytosol)
   Genes: MAHDIM_05750
   KEGG R02294; MetaNetX MNXR103048

10. Nicotinate D-ribonucleoside:orthophosphate ribosyltransferase, EC 2.4.2.1
   Phosphate + Nicotinate D-ribonucleoside -> H+ + Ribose 1-phosphate + Niacin  (cytosol)
   Genes: MAHDIM_05750
   KEGG R02295; MetaNetX MNXR102011

11. Xanthosine:orthophosphate ribosyltransferase, EC 2.4.2.1
   Phosphate + Xanthosine -> Ribose 1-phosphate + XAN  (cytosol)
   Genes: MAHDIM_05750
   KEGG R02297; MetaNetX MNXR103349

Genes: MAHDIM_05750, MAHDIM_07850

Subsystem: fluoroacetate and fluorothreonine biosynthesis